One subsystem of Path2Models BMID000000140698, a genome-scale metabolic model of Blochmannia pennsylvanicus (strain BPEN): 3 reactions and 2 genes.
The model assigns no subsystems; reactions are grouped by the KEGG pathway of their KEGG reaction, so a group may be only a fragment of its pathway. Arrows are two-way because the pipeline did not curate directions.

reaction | equation | compartment | EC | gene rule | PMID
L-Glutamate:ammonia ligase (ADP-forming) | H(+) + L-glutamine zwitterion + ADP + phosphate ⇌ NH4(+) + ATP + L-glutamate | intracellular | 6.3.1.2 | BPEN_643 | -
5,10-Methylenetetrahydrofolate:glycine hydroxymethyltransferase | (6R)-5,10-methylenetetrahydrofolate + H2O + glycine ⇌ L-serine + (6S)-5,6,7,8-tetrahydrofolate | intracellular | 2.1.2.1 | BPEN_556 | -
L-Serine:glyoxylate aminotransferase | L-serine + glyoxylate ⇌ glycine + 3-hydroxypyruvate | intracellular | 2.6.1.45 | BPEN_556 | -

Genes: BPEN_643, BPEN_556

Subsystem: Glyoxylate and dicarboxylate metabolism